Selenocompound metabolism in Listeria monocytogenes serotype 1/2b str. 10-0810
Subsystem of 1196163.3 (emmamglass/PATHGENN), a genome-scale metabolic model of Listeria monocytogenes serotype 1/2b str. 10-0810. It holds 7 reactions and 25 genes.
The model file names no subsystems; reactions are grouped by the subsystem or pathway that their identifiers have in BiGG, VMH, KEGG or MetaCyc, so a group may be only a fragment of its pathway.
Identifiers like lmf:LMOf2365_1704 are KEGG genes, often of other species, which seem to stand in for this genome's matching genes.

- Selenocysteine + O-Phosphorylhomoserine <-> Selenocystathionine + Phosphate in the cytosol. O-phosphorylhomoserine phosphate-lyase (adding selenocysteine) (EC 2.5.1.48), encoded by lmf:LMOf2365_1704.
- H2O + Selenocystathionine <-> NH3 + Pyruvate + Selenohomocysteine in the cytosol. Selenocystathionine L-homocysteine-lyase (deaminating) (EC 4.4.1.8), encoded by fia:NA23_01565 or lmw:LMOSLCC2755_2375 or lmoj:LM220_15920.
- 5-Methyltetrahydropteroyltri-L-glutamate + Selenohomocysteine <-> Tetrahydropteroyltri-L-glutamate + Selenomethionine in the cytosol. 5-methyltetrahydropteroyltri-L-glutamate:L-selenohomocysteine Se-methyltransferase (EC 2.1.1.13, 2.1.1.14), encoded by sagr:SAIL_20510 or lmog:BN389_17090 or lmc:Lm4b_00861 or daa:AKL17_2636.
- Selenate + ATP <-> PPi + Adenylylselenate in the cytosol. ATP:selenate adenylyltransferase (EC 2.7.7.4), encoded by fer:FNB15_04195 or bsym:CIT39_26695 or pmob:HG718_01310 or bsk:BCA52141_I1379 or dvn:HQ394_03370 or nio:NITINOP_1277.
- Selenite + 3 NADPH + 4 H+ <-> 3 H2O + 3 NADP + Selenide in the cytosol. Hydrogen selenide:NADP+ oxidoreductase (EC 1.8.1.-, 1.8.1.9), encoded by mvq:MYVA_2637 or rop:ROP_71870 or elm:ELI_0642 or chg:AXF12_10775 or nom:AAT17_03620 or mgi:Mflv_0987 or git:C6V83_10585 or lmo:lmo2478 or cte:CT1512 or hcv:FTV88_2844.
- Selenide + H2O + ATP <-> Selenophosphate + Phosphate + AMP + H+ in the cytosol. Selenide,Water Dikinase (EC 2.7.9.3), encoded by mbs:MRBBS_2005.
- Methylselenic acid + 2 NADPH + 3 H+ <-> Methaneselenol + 2 H2O + 2 NADP in the cytosol. methaneselenol:NADP+ oxidoreductase (EC 1.8.1.9), encoded by mvq:MYVA_2637 or rop:ROP_71870 or elm:ELI_0642 or chg:AXF12_10775 or nom:AAT17_03620 or mgi:Mflv_0987 or git:C6V83_10585 or lmo:lmo2478 or cte:CT1512 or hcv:FTV88_2844.